Cardiolipin Biosynthesis CL(18:0/22:5(7Z,10Z,13Z,16Z,19Z)/16:0/22:5(7Z,10Z,13Z,16Z,19Z)) (PW296561)

Organism: Mus musculus
Category: Metabolic
Propagated by homology from PW215186

Reactions among these elements
1. Dihydroxyacetone phosphate + NADH => Glycerol 3-phosphate + NAD; catalyst: Glycerol-3-phosphate dehydrogenase [NAD(+)], cytoplasmic (Gpd1)
2. LysoPA(18:0/0:0) + Clupanodonoyl-CoA => PA(18:0/22:5(7Z,10Z,13Z,16Z,19Z)) + Coenzyme A; catalyst: 1-Acyl-sn-glycerol-3-phosphate acyltransferase epsilon (Agpat5)
3. Cytidine triphosphate + PA(18:0/22:5(7Z,10Z,13Z,16Z,19Z)) => Pyrophosphate + CDP-DG(18:0/22:5(7Z,10Z,13Z,16Z,19Z)); catalyst: Phosphatidate cytidylyltransferase 2 (Cds2)
4. CDP-DG(18:0/22:5(7Z,10Z,13Z,16Z,19Z)) + Glycerol 3-phosphate => PGP(18:0/22:5(7Z,10Z,13Z,16Z,19Z)) + Cytidine monophosphate; catalyst: CDP-diacylglycerol--glycerol-3-phosphate 3-phosphatidyltransferase, mitochondrial (Pgs1)

Proteins
Glycerol-3-phosphate dehydrogenase [NAD(+)], cytoplasmic (Gpd1, P13707); Glycerol-3-phosphate dehydrogenase [NAD(+)], cytoplasmic (Gpd1, Q5DTS5); 1-Acyl-sn-glycerol-3-phosphate acyltransferase epsilon (Agpat5, Q9D1E8); 1-acyl-sn-glycerol-3-phosphate acyltransferase epsilon (Agpat5, Q8CGN6); Phosphatidate cytidylyltransferase 2 (Cds2, Q99L43); Phosphatidate cytidylyltransferase 2 (Cds2, Q6NSU1); CDP-diacylglycerol--glycerol-3-phosphate 3-phosphatidyltransferase, mitochondrial (Pgs1, Q8BHF7); CDP-diacylglycerol--glycerol-3-phosphate 3-phosphatidyltransferase, mitochondrial (Pgs1, Q8R4R7); Phosphatidylglycerophosphatase and protein-tyrosine phosphatase 1 (Ptpmt1, Q66GT5); Phosphatidylglycerophosphatase and protein-tyrosine phosphatase 1 (Ptpmt1, Q9D622); Glycerol-3-phosphate acyltransferase; Cardiolipin synthase

Genes in the diagram
Gpam, Crls1

Metabolites
CDP-DG(16:0/22:5(7Z,10Z,13Z,16Z,19Z)); CDP-DG(18:0/22:5(7Z,10Z,13Z,16Z,19Z)); Clupanodonoyl-CoA; Coenzyme A; Cytidine monophosphate; Cytidine triphosphate; Dihydroxyacetone phosphate; Glycerol 3-phosphate; Heptadecanoyl-CoA; Hydrogen Ion; LysoPA(18:0/0:0); NAD; NADH; PA(18:0/22:5(7Z,10Z,13Z,16Z,19Z)); PG(16:0/16:0); PGP(18:0/22:5(7Z,10Z,13Z,16Z,19Z)); Phosphate; Pyrophosphate; Water

Summary
Cardiolipin (CL) is an important component of the inner mitochondrial membrane where it constitutes about 20% of the total lipid composition. It is essential for the optimal function of numerous enzymes that are involved in mitochondrial energy metabolism (Wikipedia). Cardiolipin biosynthesis occurs mainly in the mitochondria, but there also exists an alternative synthesis route for CDP-diacylglycerol that takes place in the endoplasmic reticulum. This second route may supplement this pathway. All membrane-localized enzymes are coloured dark green in the image. First, dihydroxyacetone phosphate (or glycerone phosphate) from glycolysis is used by the cytosolic enzyme glycerol-3-phosphate dehydrogenase [NAD(+)] to synthesize sn-glycerol 3-phosphate. Second, the mitochondrial outer membrane enzyme glycerol-3-phosphate acyltransferase esterifies an acyl-group to the sn-1 position of sn-glycerol 3-phosphate to form 1-acyl-sn-glycerol 3-phosphate (lysophosphatidic acid or LPA). Third, the enzyme 1-acyl-sn-glycerol-3-phosphate acyltransferase converts LPA into phosphatidic acid (PA or 1,2-diacyl-sn-glycerol 3-phosphate) by esterifying an acyl-group to the sn-2 position of the glycerol backbone. PA is then transferred to the inner mitochondrial membrane to continue cardiolipin synthesis. Fourth, magnesium-dependent phosphatidate cytidylyltransferase catalyzes the conversion of PA into CDP-diacylglycerol. Fifth, CDP-diacylglycerol--glycerol-3-phosphate 3-phosphatidyltransferase synthesizes phosphatidylglycerophosphate (PGP). Sixth, phosphatidylglycerophosphatase and protein-tyrosine phosphatase dephosphorylates PGP to form phosphatidylglycerol (PG). Last, cardiolipin synthase catalyzes the synthesis of cardiolipin by transferring a phosphatidyl group from a second CDP-diacylglycerol to PG. It requires a divalent metal cation cofactor.